Cysteine Metabolism in an organism or community that the file does not name
Subsystem of ZS_bin_24_pep (JianfengLiu1/Biohydrogen_GEMs_iMeta), a genome-scale metabolic model of an organism or community that the file does not name. It holds 4 reactions and 4 genes.
The model file names no subsystems; reactions are grouped by the subsystem or pathway that their identifiers have in BiGG, VMH, KEGG or MetaCyc, so a group may be only a fragment of its pathway.

1. Alanyl aminopeptidase (cys-gly), EC 3.4.11.1, 3.4.11.2, 3.4.11.23, 3.4.13.-, 3.4.13.18
   Cys Gly + H2O => L-Cysteine + Glycine  (cytosol)
   Genes: ZS_bin_24_GM000817

2. 3',5'-bisphosphate nucleotidase, EC 3.1.3.7, 3.1.3.97
   H2O + Adenosine 3',5'-bisphosphate => AMP + Phosphate  (cytosol)
   Genes: ZS_bin_24_GM000302

3. Serine O-acetyltransferase, EC 2.3.1.30
   Acetyl-CoA + L-Serine <=> O-Acetyl-L-serine + CoA  (cytosol)
   Genes: ZS_bin_24_GM000034

4. Cysteine synthase, EC 2.5.1.47, 2.5.1.65
   O-Acetyl-L-serine + Hydrogen sulfide => Acetate + L-Cysteine + H+  (cytosol)
   Genes: ZS_bin_24_GM000033

Genes: ZS_bin_24_GM000817, ZS_bin_24_GM000302, ZS_bin_24_GM000033, ZS_bin_24_GM000034